Starch metabolism in Prevotella oralis ATCC 33269
Subsystem of EMBL GEMs Prevotella oralis ATCC 33269, a genome-scale metabolic model of Prevotella oralis ATCC 33269. It holds 3 reactions and 2 genes.
The model file names no subsystems; reactions are grouped by the subsystem or pathway that their identifiers have in BiGG, VMH, KEGG or MetaCyc, so a group may be only a fragment of its pathway.

1. Starch hydrolysis by alpha-1,4-amylase and alpha-1,6 pullulanase
   499 H2O + Starch n=1200 repeat units (300 repeat units amylose, 900 repeat units amylopectin, corresponds to potatoe starch) -> 100 D-Glucose + 100 Maltose + 300 Maltotriose  (extracellular space)
   Genes: pulA [WP_004368668_1] and HMPREF0663_RS10605 [WP_004370540_1]

2. Amylose hydrolysis by alpha-1,4-amylase
   199 H2O + Amylose (n=300 repeat units, alpha-1,4-glc) -> 100 D-Glucose + 100 Maltose  (extracellular space)
   Genes: HMPREF0663_RS10605 [WP_004370540_1]

3. Pullulane hydrolysis by alpha-1,6 pullulanase and ?
   399 H2O + Pullulan (n=1200 repeat units, alpha-1,4 and alph-1,6 bounds) -> 400 Maltotriose  (extracellular space)
   Genes: pulA [WP_004368668_1]

Genes: pulA, HMPREF0663_RS10605